Fructose and mannose metabolism - Acinetobacter baumannii TCDC-AB0715
KEGG pathway abd00051
Organism: Acinetobacter baumannii TCDC-AB0715 (Prokaryotes > Bacteria > other Gammaproteobacteria > Acinetobacter)
Projected from a reference pathway through KEGG orthologs, so not all of it need apply to this organism.
Class: Metabolism > Carbohydrate metabolism

Reactions:
D-Mannose 6-phosphate <=> D-Mannose 1-phosphate (R01818, EC 5.4.2.8). Catalysed by phosphomannomutase: ABTW07_0100; phosphomannomutase / phosphoglucomutase: ABTW07_0867.
D-Fructose 1,6-bisphosphate => D-Fructose 6-phosphate. D-Fructose 1,6-bisphosphate + H2O <=> D-Fructose 6-phosphate + Orthophosphate (R00762, EC 3.1.3.11). Catalysed by fructose-1,6-bisphosphatase I: fbp (ABTW07_3011).
D-Fructose 1,6-bisphosphate <=> D-Glyceraldehyde 3-phosphate. D-Fructose 1,6-bisphosphate <=> Glycerone phosphate + D-Glyceraldehyde 3-phosphate (R01068, EC 4.1.2.13). Catalysed by fructose-bisphosphate aldolase, class II: fba (ABTW07_1809).
D-Glyceraldehyde 3-phosphate <=> Glycerone phosphate (R01015, EC 5.3.1.1). Catalysed by triosephosphate isomerase (TIM): ABTW07_0376.
D-Fructose 1-phosphate <=> Glycerone phosphate + D-Glyceraldehyde (R02568, EC 4.1.2.13). Catalysed by fructose-bisphosphate aldolase, class II: fba.
D-Fructose 1-phosphate => D-Fructose 1,6-bisphosphate. ATP + D-Fructose 1-phosphate <=> ADP + D-Fructose 1,6-bisphosphate (R13203, EC 2.7.1.56). Catalysed by 1-phosphofructokinase: ABTW07_2271.
D-Fructose => D-Fructose 1-phosphate. Protein N(pi)-phospho-L-histidine + D-Fructose <=> Protein histidine + D-Fructose 1-phosphate (R03232, EC 2.7.1.202). Catalysed by fructose PTS system EIIBC or EIIC component: ABTW07_2272.
L-Fuculose 1-phosphate => (S)-Lactaldehyde + Glycerone phosphate. L-Fuculose 1-phosphate <=> Glycerone phosphate + (S)-Lactaldehyde (R02262, EC 4.1.2.17). Catalysed by L-fuculose-phosphate aldolase: ABTW07_0222.
